One subsystem of SRR9275397.asm1 (Gibbons-Lab/2021_microbiome_course_data), a genome-scale metabolic model of an organism or community that the file does not name: 5 reactions and 6 genes.
The model file names no subsystems; reactions are grouped by the subsystem or pathway that their identifiers have in BiGG, VMH, KEGG or MetaCyc, so a group may be only a fragment of its pathway.

1. Aldehyde dehydrogenase  formaldehyde  NAD, EC 1.2.1.46
   Formaldehyde + H2O + Nicotinamide adenine dinucleotide → Formate + 2 H+ + Nicotinamide adenine dinucleotide - reduced  (cytosol)
   Genes: k141_134_115 or k141_14_67

2. CYTBD2
   2 H+ [cytosol] + Menaquinol 8 [cytosol] + 0.5 O2 [cytosol] → H2O [cytosol] + 2 H+ [extracellular space] + Menaquinone 8 [cytosol]
   Genes: k141_125_36 and k141_140_179

3. Nitronate Monooxygenase
   Ethanolamine + Reduced FMN + O2 → Acetaldehyde + FMN C17H19N4O9P + Nitrite + 6 H+  (cytosol)
   Genes: k141_140_170

4. CMCBTFL
   Carboxymycobactin T (R=8 carbon, final carbon is carboxyl group) [cytosol] + Iron (Fe3+) [extracellular space] → Iron(III) chelated carboxymycobactin T (R=8 carbon, final carbon is carboxyl group) [cytosol]
   Genes: k141_78_108

5. CMCBTFU
   Iron(III) chelated carboxymycobactin T (R=8 carbon, final carbon is carboxyl group) → Carboxymycobactin T (R=8 carbon, final carbon is carboxyl group) + Iron (Fe3+) + H+  (cytosol)
   Genes: k141_78_108

Genes: k141_134_115, k141_14_67, k141_78_108, k141_125_36, k141_140_179, k141_140_170

Subsystem: Redox Metabolism